Flavobacterium_sp_A33_bc77_testmultiplegenomes (TheMEMOLab/SalmonMicrobialGenomeAtlas_SMGA): Histidine metabolism
Organism: an organism or community that the file does not name
16 reactions and 16 genes.

reaction | equation | compartment | EC | gene rule | PMID
ATP phosphoribosyltransferase | ATP + 5-Phospho-alpha-D-ribose 1-diphosphate -> Diphosphate + 1-(5-Phosphoribosyl)-ATP | cytosol | 2.4.2.17 | Flavobacterium_sp._A33_bc77__testmultiplegenomes.RAST.CDS.704 | -
phosphoribosyl-ATP pyrophosphatase | H2O + 1-(5-Phosphoribosyl)-ATP -> H+ + Diphosphate + 1-(5-Phosphoribosyl)-AMP | cytosol | 3.6.1.31 | Flavobacterium_sp._A33_bc77__testmultiplegenomes.RAST.CDS.696 | -
phosphoribosyl-AMP cyclohydrolase | H2O + 1-(5-Phosphoribosyl)-AMP -> 1-(5-Phosphoribosyl)-5-[(5-phosphoribosylamino)methylideneamino]imidazole-4-carboxamide | cytosol | 3.5.4.19 | Flavobacterium_sp._A33_bc77__testmultiplegenomes.RAST.CDS.696 | -
1-(5-phosphoribosyl)-5-[(5-phosphoribosylamino)methylideneamino)imidazole-4-carboxamide isomerase | 1-(5-Phosphoribosyl)-5-[(5-phosphoribosylamino)methylideneamino]imidazole-4-carboxamide <-> 5-[(5-phospho-1-deoxyribulos-1-ylamino)methylideneamino]-1-(5-phosphoribosyl)imidazole-4-carboxamide | cytosol | 5.3.1.16 | Flavobacterium_sp._A33_bc77__testmultiplegenomes.RAST.CDS.698 | -
Imidazole-glycerol-3-phosphate synthase | L-glutamine + 5-[(5-phospho-1-deoxyribulos-1-ylamino)methylideneamino]-1-(5-phosphoribosyl)imidazole-4-carboxamide -> 5-Amino-1-(5-Phospho-D-ribosyl)imidazole-4-carboxamide + D-erythro-1-(Imidazol-4-yl)glycerol 3-phosphate + L-glutamate + H+ | cytosol | 2.4.2.-, 4.1.3.-, 4.3.2. | Flavobacterium_sp._A33_bc77__testmultiplegenomes.RAST.CDS.699 or Flavobacterium_sp._A33_bc77__testmultiplegenomes.RAST.CDS.697 | -
imidazoleglycerol-phosphate dehydratase | D-erythro-1-(Imidazol-4-yl)glycerol 3-phosphate -> H2O + 3-(Imidazol-4-yl)-2-oxopropyl phosphate | cytosol | 4.2.1.19 | Flavobacterium_sp._A33_bc77__testmultiplegenomes.RAST.CDS.700 | -
Histidinol-phosphate aminotransferase (EC 2.6.1.9) | 2-Oxoglutarate + L-Histidinol phosphate <-> L-glutamate + 3-(Imidazol-4-yl)-2-oxopropyl phosphate | cytosol | 2.6.1.9 | Flavobacterium_sp._A33_bc77__testmultiplegenomes.RAST.CDS.702 | -
histidinol-phosphatase | H2O + L-Histidinol phosphate -> L-Histidinol + phosphate | cytosol | 3.1.3.15 | Flavobacterium_sp._A33_bc77__testmultiplegenomes.RAST.CDS.700 | -
L-histidinol:NAD+ oxidoreductase | L-Histidinol + NAD+ <-> H+ + L-Histidinal + NADH | cytosol | - | Flavobacterium_sp._A33_bc77__testmultiplegenomes.RAST.CDS.703 | -
L-histidinal:NAD+ oxidoreductase | H2O + L-Histidinal + NAD+ -> 2 H+ + L-histidine + NADH | cytosol | - | Flavobacterium_sp._A33_bc77__testmultiplegenomes.RAST.CDS.703 | -
Histidase | L-histidine -> Ammonium + Urocanate | cytosol | - | Flavobacterium_sp._A33_bc77__testmultiplegenomes.RAST.CDS.1016 | -
Urocanase | H2O + Urocanate -> 4-Imidazolone-5-propanoate | cytosol | 4.2.1.49 | Flavobacterium_sp._A33_bc77__testmultiplegenomes.RAST.CDS.1809 | -
Imidazolonepropionase | 4-Imidazolone-5-propanoate + H2O -> N-Formimidoyl-L-glutamate + H+ | cytosol | 3.5.2, 3.5.2.7 | Flavobacterium_sp._A33_bc77__testmultiplegenomes.RAST.CDS.19 | -
formimidoylglutamase | N-Formimidoyl-L-glutamate + H2O + H+ -> Formamide + L-glutamate | cytosol | 3.5.3.8 | Flavobacterium_sp._A33_bc77__testmultiplegenomes.RAST.CDS.17 | -
Imidazole Acetaldeyde Dehydrogenase | H2O + imidazole-4-acetaldehyde + NAD+ -> 2 H+ + imidazol-4-ylacetate + NADH | cytosol | 1.2.1.3 | Flavobacterium_sp._A33_bc77__testmultiplegenomes.RAST.CDS.776 or Flavobacterium_sp._A33_bc77__testmultiplegenomes.RAST.CDS.1037 | -
iad[c] amidohydrolase | H2O + Indole-3-acetamide -> indole-3-acetate + Ammonium | cytosol | - | Flavobacterium_sp._A33_bc77__testmultiplegenomes.RAST.CDS.2295 or Flavobacterium_sp._A33_bc77__testmultiplegenomes.RAST.CDS.70 | -